Cardiolipin Biosynthesis CL(14:0/16:1(9Z)/18:1(9Z)/18:3(9Z,12Z,15Z)) (SMP0082928, PW083946)

Organism: Caenorhabditis elegans
Category: Metabolite Pathway / Metabolic

Description
Cardiolipin (CL) is an important component of the inner mitochondrial membrane where it constitutes about 20% of the total lipid composition. It is essential for the optimal function of numerous enzymes that are involved in mitochondrial energy metabolism (Wikipedia). Cardiolipin biosynthesis occurs mainly in the mitochondria, but there also exists an alternative synthesis route for CDP-diacylglycerol that takes place in the endoplasmic reticulum. This second route may supplement this pathway. All membrane-localized enzymes are coloured dark green in the image. First, dihydroxyacetone phosphate (or glycerone phosphate) from glycolysis is used by the cytosolic enzyme glycerol-3-phosphate dehydrogenase [NAD(+)] to synthesize sn-glycerol 3-phosphate. Second, the mitochondrial outer membrane enzyme glycerol-3-phosphate acyltransferase esterifies an acyl-group to the sn-1 position of sn-glycerol 3-phosphate to form 1-acyl-sn-glycerol 3-phosphate (lysophosphatidic acid or LPA). Third, the enzyme 1-acyl-sn-glycerol-3-phosphate acyltransferase converts LPA into phosphatidic acid (PA or 1,2-diacyl-sn-glycerol 3-phosphate) by esterifying an acyl-group to the sn-2 position of the glycerol backbone. PA is then transferred to the inner mitochondrial membrane to continue cardiolipin synthesis. Fourth, magnesium-dependent phosphatidate cytidylyltransferase catalyzes the conversion of PA into CDP-diacylglycerol. Fifth, CDP-diacylglycerol--glycerol-3-phosphate 3-phosphatidyltransferase synthesizes phosphatidylglycerophosphate (PGP). Sixth, phosphatidylglycerophosphatase and protein-tyrosine phosphatase dephosphorylates PGP to form phosphatidylglycerol (PG). Last, cardiolipin synthase catalyzes the synthesis of cardiolipin by transferring a phosphatidyl group from a second CDP-diacylglycerol to PG.

Reactions
1. NADH + Dihydroxyacetone phosphate + Hydrogen Ion => NAD + Glycerol 3-phosphate; enzyme: Glycerol-3-phosphate dehydrogenase [NAD(+)], cytoplasmic (gpdh-2)
2. Tetradecanoyl-CoA + Glycerol 3-phosphate => Coenzyme A + LPA(14:0/0:0); enzyme: Probable glycerol-3-phosphate acyltransferase, mitochondrial (acl-6)
3. LPA(14:0/0:0) + Palmitoleyl-CoA => Coenzyme A + PA(14:0/16:1(9Z)); enzyme: Putative 1-acyl-sn-glycerol-3-phosphate acyltransferase acl-1 (acl-1)
4. Transport: PA(14:0/16:1(9Z)) [Mitochondrial Outer Membrane] => PA(14:0/16:1(9Z)) [Mitochondrial Inner Membrane]
5. Cytidine triphosphate + PA(14:0/16:1(9Z)) => CDP-DG(14:0/16:1(9Z)) + Pyrophosphate; enzyme: Phosphatidate cytidylyltransferase (cdgs-1); EC 2.7.7.41
6. CDP-DG(14:0/16:1(9Z)) + Glycerol 3-phosphate => Cytidine monophosphate + PGP(14:0/16:1(9Z)); enzyme: CDP-diacylglycerol--glycerol-3-phosphate 3-phosphatidyltransferase (pgs-1); EC 2.7.8.5
7. Water + PGP(14:0/16:1(9Z)) => PG(14:0/16:1(9Z)) + Phosphate; enzyme: Uncharacterized protein (F13D11.3)
8. CDP-DG(18:1(9Z)/18:3(9Z,12Z,15Z)) + PG(14:0/16:1(9Z)) => Cytidine monophosphate + CL(14:0/16:1(9Z)/18:1(9Z)/18:3(9Z,12Z,15Z)); enzyme: Probable cardiolipin synthase (CMP-forming) (crls-1)

Linked pathways
Glycolysis via Dihydroxyacetone phosphate

Proteins
Probable glycerol-3-phosphate dehydrogenase 2 (gpdh-2, P34517); Probable cardiolipin synthase (CMP-forming) (crls-1, O01916); Uncharacterized protein (F13D11.3, Q19388); CDP-diacylglycerol--glycerol-3-phosphate 3-phosphatidyltransferase (pgs-1, Q9BL79); Phosphatidate cytidylyltransferase (cdgs-1, P53439); Putative 1-acyl-sn-glycerol-3-phosphate acyltransferase acl-1 (acl-1, Q93841); Probable glycerol-3-phosphate acyltransferase, mitochondrial (acl-6, Q22949)

Metabolites
CDP-DG(14:0/16:1(9Z)); CDP-DG(18:1(9Z)/18:3(9Z,12Z,15Z)); CL(14:0/16:1(9Z)/18:1(9Z)/18:3(9Z,12Z,15Z)); Coenzyme A; Cytidine monophosphate; Cytidine triphosphate; Dihydroxyacetone phosphate; Glycerol 3-phosphate; Hydrogen Ion; LPA(14:0/0:0); NAD; NADH; PA(14:0/16:1(9Z)); PG(14:0/16:1(9Z)); PGP(14:0/16:1(9Z)); Palmitoleyl-CoA; Phosphate; Pyrophosphate; Tetradecanoyl-CoA; Water

References
PMID 22409430, PMID 28978773, PMID 26121959, PMID 7906398, PMID 9851916, PMID 24449268